Alanine, aspartate and glutamate metabolism - Bacillus thuringiensis serovar chinensis CT-43
KEGG pathway btc00250
Organism: Bacillus thuringiensis serovar chinensis CT-43 (Prokaryotes > Bacteria > Bacilli > Bacillus)
The steps and any description are KEGG's general ones. This genome's genes are matched to them by orthology.
Class: Metabolism > Amino acid metabolism

## GABA (gamma-Aminobutyrate) shunt (module M00027, partly present)
Step 1: L-Glutamate => 4-Aminobutanoate. Reaction R00261. No gene is listed for this step.
Step 2: 4-Aminobutanoate <=> Succinate semialdehyde. 4-Aminobutanoate + 2-Oxoglutarate <=> Succinate semialdehyde + L-Glutamate (R01648, EC 2.6.1.19). Catalysed by 4-aminobutyrate aminotransferase / (S)-3-amino-2-methylpropionate transaminase / 5-aminovalerate transaminase: gabT (CT43_CH0300).
Step 3: Succinate semialdehyde => Succinate. Succinate semialdehyde + NAD+ + H2O <=> Succinate + NADH + H+ (R00713, EC 1.2.1.16). Catalysed by succinate-semialdehyde dehydrogenase / glutarate-semialdehyde dehydrogenase: gabD (CT43_CH0302). Alternatively: Succinate semialdehyde + NADP+ + H2O <=> Succinate + NADPH + H+ (R00714, EC 1.2.1.16, 1.2.1.79). Catalysed by succinate-semialdehyde dehydrogenase / glutarate-semialdehyde dehydrogenase: gabD.

## Further reactions
- L-Glutamate <=> Ammonia + 2-Oxoglutarate. L-Glutamate + NAD+ + H2O <=> 2-Oxoglutarate + Ammonia + NADH + H+ (R00243, EC 1.4.1.2). Catalysed by glutamate dehydrogenase: gudB (CT43_CH1418).
- L-Glutamate <=> Ammonia + 2-Oxoglutarate. L-Glutamate + NADP+ + H2O <=> 2-Oxoglutarate + Ammonia + NADPH + H+ (R00248, EC 1.4.1.13). Catalysed by glutamate synthase (NADPH) large chain: CT43_CH0452.
- L-Glutamine + 2-Oxoglutarate => L-Glutamate. 2 L-Glutamate + NADP+ <=> L-Glutamine + 2-Oxoglutarate + NADPH + H+ (R00114, EC 1.4.1.13). Catalysed by glutamate synthase (NADPH) large chain: CT43_CH0452.
- L-Glutamate => L-Glutamine. ATP + L-Glutamate + Ammonia <=> ADP + Orthophosphate + L-Glutamine (R00253, EC 6.3.1.2). Catalysed by glutamine synthetase: glnA (CT43_CH3641).
- L-Glutamine => Ammonia + L-Glutamate. L-Glutamine + H2O <=> L-Glutamate + Ammonia (R00256, EC 3.5.1.2, 6.3.5.5). Catalysed by glutaminase: glsA1 (CT43_CH0423), glsA2 (CT43_CH2421); carbamoyl-phosphate synthase large subunit: carB (CT43_CH3887); carbamoyl-phosphate synthase small subunit: CT43_CH3888; phosphoribosylformylglycinamidine synthase subunit PurQ / glutaminase: purQ (CT43_CH0269).
- L-Glutamine => Carbamoyl phosphate. 2 ATP + L-Glutamine + HCO3- + H2O <=> 2 ADP + Orthophosphate + L-Glutamate + Carbamoyl phosphate (R00575, EC 6.3.5.5). Catalysed by carbamoyl-phosphate synthase large subunit: carB; carbamoyl-phosphate synthase small subunit: CT43_CH3888.
- 2-Oxoglutaramate => 2-Oxoglutarate. 2-Oxoglutaramate + H2O <=> 2-Oxoglutarate + Ammonia (R00269, EC 3.5.1.3). Catalysed by omega-amidase: CT43_CH4040.
- L-Glutamine => D-Glucosamine 6-phosphate. L-Glutamine + D-Fructose 6-phosphate <=> L-Glutamate + D-Glucosamine 6-phosphate (R00768, EC 2.6.1.16). Catalysed by glutamine---fructose-6-phosphate transaminase (isomerizing): glmS (CT43_CH0156).
- L-Glutamine => 5-Phosphoribosylamine. 5-Phosphoribosylamine + Diphosphate + L-Glutamate <=> L-Glutamine + 5-Phospho-alpha-D-ribose 1-diphosphate + H2O (R01072, EC 2.4.2.14). Catalysed by amidophosphoribosyltransferase: purF (CT43_CH0271).
- (S)-1-Pyrroline-5-carboxylate <=> L-Glutamate. (S)-1-Pyrroline-5-carboxylate + NAD+ + 2 H2O <=> L-Glutamate + NADH + H+ (R00707, EC 1.2.1.88). Catalysed by 1-pyrroline-5-carboxylate dehydrogenase: CT43_CH0286.
- (S)-1-Pyrroline-5-carboxylate <=> L-Glutamate. (S)-1-Pyrroline-5-carboxylate + NADP+ + 2 H2O <=> L-Glutamate + NADPH + H+ (R00708, EC 1.2.1.88). Catalysed by 1-pyrroline-5-carboxylate dehydrogenase: CT43_CH0286.
- Pyruvate => L-Alanine. L-Alanine + NAD+ + H2O <=> Pyruvate + Ammonia + NADH + H+ (R00396, EC 1.4.1.1). Catalysed by alanine dehydrogenase: ald1 (CT43_CH0515), ald2 (CT43_CH4644).
- 2-Oxosuccinamate => Oxaloacetate. 2-Oxosuccinamate + H2O <=> Oxaloacetate + Ammonia (R00348, EC 3.5.1.3). Catalysed by omega-amidase: CT43_CH4040.
- L-Aspartate <=> Oxaloacetate. L-Aspartate + 2-Oxoglutarate <=> Oxaloacetate + L-Glutamate (R00355, EC 2.6.1.1). Catalysed by aspartate aminotransferase: aspB (CT43_CH1472).
- L-Aspartate => Oxaloacetate. L-Aspartate + H2O + Oxygen <=> Oxaloacetate + Ammonia + Hydrogen peroxide (R00357, EC 1.4.3.16, 1.4.3.2). Catalysed by L-aspartate oxidase: nadB (CT43_CH4445); L-amino-acid oxidase: CT43_CH1876, CT43_CH1971.
- L-Aspartate => L-Asparagine. ATP + L-Aspartate + Ammonia <=> AMP + Diphosphate + L-Asparagine (R00483, EC 6.3.1.1). Catalysed by aspartate--ammonia ligase: asnA (CT43_CH1681).
- L-Asparagine => L-Aspartate. L-Asparagine + H2O <=> L-Aspartate + Ammonia (R00485, EC 3.5.1.1). Catalysed by L-asparaginase: ansA1 (CT43_CH1423).
- L-Aspartate => Fumarate. L-Aspartate <=> Fumarate + Ammonia (R00490, EC 4.3.1.1). Catalysed by aspartate ammonia-lyase: aspA (CT43_CH0531), aspA2 (CT43_CH1675).
- L-Aspartate <=> D-Aspartate (R00491, EC 5.1.1.13). Catalysed by aspartate racemase: CT43_CH2622.
- L-Aspartate <=> L-Asparagine. ATP + L-Aspartate + L-Glutamine + H2O <=> AMP + Diphosphate + L-Asparagine + L-Glutamate (R00578, EC 6.3.5.4). Catalysed by asparagine synthase (glutamine-hydrolysing): asnO1 (CT43_CH1089), asnO2 (CT43_CH1628), asnO3 (CT43_CH2169).
- L-Aspartate => N6-(1,2-Dicarboxyethyl)-AMP. GTP + IMP + L-Aspartate <=> GDP + Orthophosphate + N6-(1,2-Dicarboxyethyl)-AMP (R01135, EC 6.3.4.4). Catalysed by adenylosuccinate synthase: purA (CT43_CH5508).
- N6-(1,2-Dicarboxyethyl)-AMP => Fumarate. N6-(1,2-Dicarboxyethyl)-AMP <=> Fumarate + AMP (R01083, EC 4.3.2.2). Catalysed by adenylosuccinate lyase: purB_2 (CT43_CH0266).
- L-Aspartate => N-Carbamoyl-L-aspartate. Carbamoyl phosphate + L-Aspartate <=> Orthophosphate + N-Carbamoyl-L-aspartate (R01397, EC 2.1.3.2). Catalysed by aspartate carbamoyltransferase catalytic subunit: pyrB (CT43_CH3890).
- L-Aspartate => N-(L-Arginino)succinate. ATP + L-Citrulline + L-Aspartate <=> AMP + Diphosphate + N-(L-Arginino)succinate (R01954, EC 6.3.4.5). Catalysed by argininosuccinate synthase: argG (CT43_CH4651).
- N-(L-Arginino)succinate => Fumarate. N-(L-Arginino)succinate <=> Fumarate + L-Arginine (R01086, EC 4.3.2.1). Catalysed by argininosuccinate lyase: argH1 (CT43_CH3493), argH2 (CT43_CH4650).

## Compounds on the reference map, across all species
Ammonia; Pyruvate; L-Glutamate; 2-Oxoglutarate; Oxaloacetate; L-Alanine; Succinate; L-Aspartate; L-Glutamine; Fumarate; L-Asparagine; Citrate; Carbamoyl phosphate; Succinate semialdehyde; 4-Aminobutanoate; D-Glucosamine 6-phosphate; D-Aspartate; N-Carbamoyl-L-aspartate; 2-Oxoglutaramate; N-Acetyl-L-aspartate; 2-Oxosuccinamate; 5-Phosphoribosylamine; N-(L-Arginino)succinate; N6-(1,2-Dicarboxyethyl)-AMP; (S)-1-Pyrroline-5-carboxylate; N-Acetylaspartylglutamate; beta-Citryl-L-glutamate; N-Acetylaspartylglutamylglutamate

## Related pathways
- Glycolysis / Gluconeogenesis; Citrate cycle (TCA cycle); Arginine biosynthesis; Purine metabolism; Pyrimidine metabolism; Glycine, serine and threonine metabolism; Monobactam biosynthesis; Lysine biosynthesis; Arginine and proline metabolism; Histidine metabolism; beta-Alanine metabolism; Cyanoamino acid metabolism; D-Amino acid metabolism; Glutathione metabolism; Amino sugar and nucleotide sugar metabolism; Pyruvate metabolism; Glyoxylate and dicarboxylate metabolism; Butanoate metabolism; C5-Branched dibasic acid metabolism; Nicotinate and nicotinamide metabolism; Pantothenate and CoA biosynthesis; Porphyrin metabolism; Nitrogen metabolism
